Citric Acid Cycle in an organism or community that the file does not name
Subsystem of ModelinRefCondition_4h2oglt_c (bgoli/cbmpy-dev), a genome-scale metabolic model of an organism or community that the file does not name. It holds 7 reactions.
The model file names no subsystems; reactions are grouped by the subsystem or pathway that their identifiers have in BiGG, VMH, KEGG or MetaCyc, so a group may be only a fragment of its pathway.

1. isocitrate dehydrogenase (NADP)
   Nicotinamide adenine dinucleotide phosphate + Isocitrate => CO2 + Nicotinamide adenine dinucleotide phosphate - reduced + 2-Oxoglutarate  (cytosol)

2. 2 oxoglutarate decarboxylase, EC 4.1.1.71
   2-Oxoglutarate + H+ => CO2 + Succinic semialdehyde  (cytosol)

3. Succinate dehydrogenase, EC 1.3.5.1
   Succinate [cytosol] + Flavin adenine dinucleotide oxidized [cytosol] <=> FADH2 [extracellular space] + Fumarate [cytosol]

4. fumarase, EC 4.2.1.2
   H2O + Fumarate <=> L-Malate  (cytosol)

5. malate dehydrogenase, EC 1.1.1.299, 1.1.1.37
   Nicotinamide adenine dinucleotide + L-Malate <=> H+ + Nicotinamide adenine dinucleotide - reduced + Oxaloacetate  (cytosol)

6. citrate synthase, EC 2.3.3.1, 2.3.3.16, 2.3.3.3
   H2O + Acetyl-CoA + Oxaloacetate => H+ + Coenzyme A + Citrate  (cytosol)

7. succinyl-CoA synthetase (ADP-forming), EC 6.2.1.5
   ATP + Coenzyme A + Succinate <=> ADP + Phosphate + Succinyl-CoA  (cytosol)